Citric Acid Cycle in an organism or community that the file does not name
Subsystem of bg11-EX_photon_e:95.61-wt_39Context_Model (extrevaro/e-merlin), a genome-scale metabolic model of an organism or community that the file does not name. It holds 6 reactions and 7 genes.
The model file names no subsystems; reactions are grouped by the subsystem or pathway that their identifiers have in BiGG, VMH, KEGG or MetaCyc, so a group may be only a fragment of its pathway.

- H2O + Fumarate <=> L-Malate in the cytosol. Fumarase (EC 4.2.1.2), encoded by SGL_RS13465.
- NAD+ + L-Malate <=> H+ + NADH + Oxaloacetate in the cytosol. Malate dehydrogenase (EC 1.1.1.299, 1.1.1.37), encoded by SGL_RS14885.
- H2O + Acetyl-CoA + Oxaloacetate => H+ + CoA + Citrate in the cytosol. Citrate synthase (EC 2.3.3.1, 2.3.3.16, 2.3.3.3), encoded by SGL_RS13790.
- Citrate <=> Isocitrate in the cytosol. Aconitate hydratase (EC 4.2.1.3), encoded by SGL_RS17360.
- NADP+ + Isocitrate => NADPH + CO2 + 2-Oxoglutarate in the cytosol. Isocitrate dehydrogenase (NADP) (EC 1.1.1.42), encoded by SGL_RS03210.
- ATP C10H12N5O13P3 + CoA + Succinate <=> ADP C10H12N5O10P2 + Phosphate + Succinyl-CoA in the cytosol. Succinyl-CoA synthetase (ADP-forming) (EC 6.2.1.5), encoded by SGL_RS03770 and SGL_RS11225.

Genes: SGL_RS17360, SGL_RS13790, SGL_RS13465, SGL_RS03210, SGL_RS14885, SGL_RS03770, SGL_RS11225